One subsystem of 2702.441 (emmamglass/bacterialvaginosis_interactions), a genome-scale metabolic model of Gardnerella vaginalis: 7 reactions and 7 genes.
The model file names no subsystems; reactions are grouped by the subsystem or pathway that their identifiers have in BiGG, VMH, KEGG or MetaCyc, so a group may be only a fragment of its pathway.
The model names genes by KEGG entries, such as lpl:lp_3556. These are probably homologs, not this organism's own genes.

- alpha-D-Ribulose + ATP <-> D-Ribulose5-phosphate + ADP + H+ in the cytosol. ATP:D-ribulose 5-phosphotransferase (EC 2.7.1.16), encoded by lpl:lp_3556.
- D-Lyxulose + ATP <-> ADP + H+ + D-Xylulose5-phosphate in the cytosol. Xylulokinase (EC 2.7.1.17), encoded by gvg:HMPREF0421_21244.
- L-ribulose-5-phosphate <-> D-Xylulose5-phosphate in the cytosol. L-ribulose-5-phosphate 4-epimerase (EC 5.1.3.4), encoded by gvh:HMPREF9231_1182.
- alpha-L-Arabinose <-> L-Ribulose in the cytosol. L-Arabinose aldose-ketose-isomerase (EC 5.3.1.4), encoded by gvh:HMPREF9231_1181.
- L-Ribulose + ATP <-> L-ribulose-5-phosphate + ADP + H+ in the cytosol. ATP:L-ribulose 5-phosphotransferase (EC 2.7.1.16), encoded by lpl:lp_3556.
- 2-Dehydro-3-deoxy-D-xylonate <-> Pyruvate + Glycolaldehyde in the cytosol. 2-Dehydro-3-Deoxy-D-Pentonate Glycolaldehyde-Lyase (Pyruvate-Forming) (EC 4.1.2.28), encoded by gvg:HMPREF0421_20691 or est:DN752_12410.
- UTP + Glucose-1-phosphate <-> PPi + UDP-glucose in the cytosol. GALU (EC 2.7.7.9), encoded by gvh:HMPREF9231_0746.

Genes: lpl:lp_3556, gvg:HMPREF0421_21244, gvh:HMPREF9231_1182, gvh:HMPREF9231_1181, gvg:HMPREF0421_20691, est:DN752_12410, gvh:HMPREF9231_0746

Subsystem: Pentose and glucuronate interconversions